Triacylglycerol Metabolism TG(10:0/10:0/14:1(9Z)) (SMP0006720, PW007578)

Organism: Saccharomyces cerevisiae
Category: Metabolite Pathway / Metabolic

Summary:
A triglyceride (TG, triacylglycerol, TAG, or triacylglyceride) is an ester derived from glycerol and three fatty acids. The biosynthesis of triacylglycerol is localized to the endoplasmic reticulum membrane and starts with glycerol 3-phosphate reacting with acyl-CoA through a glycerol-3-phosphate O-acyltransferase resulting in the release of lysophosphatidic acid (LPA). This, in turn, reacts with an acyl-CoA through a lipase complex resulting in the release of CoA and phosphatidic acid. Phosphatidic acid reacts with water through a phosphatidic acid phosphohydrolase 1 resulting in the release of a phosphate and a diacylglycerol. This reaction can be reversed through a CTP-dependent diacylglycerol kinase. The diacylglycerol reacts in the endoplasmic reticulum with an acyl-CoA through a diacylglycerol O-acyltransferase resulting in the release of coenzyme A and a triacylglycerol. Triacylglycerol metabolism begins with a reaction with water through lipase resulting in the release of a fatty acid, hydrogen ion, and a diacylglycerol. Diacylglycerol then reacts with a lipase 3 resulting in the release of a fatty acid and a monoacylglycerol. Monoacylglycerol reacts with monoglyceride lipase resulting in the release of a fatty acid in glycerol.

Reactions:
1. long-chain fatty acyl-CoA + Glycerol 3-phosphate => Coenzyme A + LPA(10:0/0:0); catalysed by Glycerol-3-phosphate O-acyltransferase (GPT2, SCT1); EC 2.3.1.15,2.3.1.42
2. LPA(10:0/0:0) + long-chain fatty acyl-CoA => Coenzyme A + PA(10:0/14:1(9Z)); catalysed by oleoyl-CoA: lysophosphatidate acyltransferase (LOA1, ALE1, TGL4, SLC1, TGL5); EC 2.3.1.23,2.3.1.51
3. Water + PA(10:0/14:1(9Z)) => Phosphate + DG(10:0/14:1(9Z)/0:0); catalysed by Phosphatidic acid phosphohydrolase 1 (PAH1); EC 3.1.3.4
4. Water + DG(10:0/14:1(9Z)/0:0) => Palmitic acid + Hydrogen Ion + MG(10:0/0:0/0:0); catalysed by Lipase 3 (TGL3); EC 3.1.1.3
5. MG(10:0/0:0/0:0) + DG(10:0/14:1(9Z)/0:0) => TG(10:0/10:0/14:1(9Z))
6. Water + TG(10:0/10:0/14:1(9Z)) => Hydrogen Ion + Fatty Acid + DG(10:0/14:1(9Z)/0:0); catalysed by triacylglycerol lipase complex (TGL3, TGL4, TGL5, TGL1, TGL2); EC 3.1.1.13
7. Cytidine triphosphate + DG(10:0/14:1(9Z)/0:0) => CDP + PA(10:0/14:1(9Z)) + Hydrogen Ion; catalysed by CTP-dependent diacylglycerol kinase 1 (DGK1); EC 2.7.1.174
8. long-chain fatty acyl-CoA + DG(10:0/14:1(9Z)/0:0) => Coenzyme A + TG(10:0/10:0/14:1(9Z)); catalysed by Diacylglycerol O-acyltransferase 1 (DGA1); EC 2.3.1.20,2.3.1.22
9. Water + MG(10:0/0:0/0:0) => Glycerol + Palmitic acid + Hydrogen Ion; catalysed by Monoglyceride lipase (YJU3); EC 3.1.1.23
10. long-chain fatty acyl-CoA + Glycerol 3-phosphate => Coenzyme A + LPA(10:0/0:0); catalysed by glycerol-3-phosphate O-acyltransferase / dihydroxyacetone phosphate acyltransferase (GPT2); EC 2.3.1.15,2.3.1.42

Proteins:
Lipase 3 (TGL3, P40308); Lipase 2 (TGL2, P54857); Lipase 5 (TGL5, Q12043); Lipase 4 (TGL4, P36165); Diacylglycerol O-acyltransferase 1 (DGA1, Q08650); Sterol esterase TGL1 (TGL1, P34163); Monoglyceride lipase (YJU3, P28321); Glycerol-3-phosphate O-acyltransferase 2 (GPT2, P36148); Glycerol-3-phosphate O-acyltransferase 1 (SCT1, P32784); acyl-CoA:lyso-phospholipid acyltransferase (ALE1, Q08548); Probable 1-acyl-sn-glycerol-3-phosphate acyltransferase (SLC1, P33333); Lysophosphatidic acid:oleoyl-CoA acyltransferase 1 (LOA1, Q06508); glycerol-3-phosphate O-acyltransferase / dihydroxyacetone phosphate acyltransferase (GPT2, P36148); CTP-dependent diacylglycerol kinase 1 (DGK1, Q12382); Phosphatidic acid phosphohydrolase 1 (PAH1, P32567)

Metabolites:
CDP; Coenzyme A; Cytidine triphosphate; DG(10:0/14:1(9Z)/0:0); Fatty Acid; Glycerol; Glycerol 3-phosphate; Hydrogen Ion; LPA(10:0/0:0); MG(10:0/0:0/0:0); PA(10:0/14:1(9Z)); Palmitic acid; Phosphate; TG(10:0/10:0/14:1(9Z)); Water; long-chain fatty acyl-CoA

References:
PMID 10515935, PMID 16916618, PMID 16267052, PMID 22345606, PMID 11544256, PMID 8196765, PMID 24374639, PMID 7608137, PMID 1332308, PMID 9169874, PMID 8972579, PMID 8203164, PMID 8408076, PMID 9169867